phosphatidylcholine acyl editing in an organism or community that the file does not name
Subsystem of Oscillatoria-nigro-viridis (paromita98/RECONSTRUCTION-OF-GENOME-SCALE-METABOLIC-MODEL), a genome-scale metabolic model of an organism or community that the file does not name. It holds 33 reactions.

reaction | equation | compartment | EC | gene rule | PMID
Butanoate:CoA ligase (AMP-forming) | ATP + CoA + Butyrate → PPi + H+ + AMP + Butyryl-CoA | cytosol | 6.2.1.3 | - | -
Palmitate:CoA ligase (AMP-forming) | ATP + CoA + Palmitate → PPi + H+ + AMP + Palmitoyl-CoA | cytosol | 6.2.1.3 | - | -
FACOAL140(ISO) | ATP + CoA + fa1 → PPi + AMP + fa1coa | cytosol | 6.2.1.3 | - | -
FACOAL150(anteiso) | ATP + CoA + fa4 → PPi + AMP + fa4coa | cytosol | 6.2.1.3 | - | -
FACOAL150(ISO) | ATP + CoA + fa3 → PPi + AMP + fa3coa | cytosol | 6.2.1.3 | - | -
FACOAL160(ISO) | ATP + CoA + fa6 → PPi + AMP + fa6coa | cytosol | 6.2.1.3 | - | -
FACOAL170(anteiso) | ATP + CoA + fa12 → PPi + AMP + fa12coa | cytosol | 6.2.1.3 | - | -
FACOAL170(ISO) | ATP + CoA + fa11 → PPi + AMP + fa11coa | cytosol | 6.2.1.3 | - | -
acyl-coenzyme A ligase | ATP + CoA + Myristic acid → PPi + H+ + AMP + Myristoyl-CoA | cytosol | 6.2.1.3 | - | -
fatty-acid-CoA ligase (decanoate transport via vectoral Co-A coupling) | ATP [cytosol] + CoA [cytosol] + H+ [extracellular space] + Decanoate [extracellular space] → PPi [cytosol] + 2 H+ [cytosol] + AMP [cytosol] + Decanoyl-CoA [cytosol] | several | 6.2.1.3 | - | -
fatty-acid-CoA ligase (dodecanoate transport via vectoral Co-A coupling) | ATP [cytosol] + CoA [cytosol] + H+ [extracellular space] + ddca [extracellular space] → PPi [cytosol] + 2 H+ [cytosol] + AMP [cytosol] + Lauroyl-CoA [cytosol] | several | 6.2.1.3 | - | -
fatty-acid-CoA ligase (tetradecanoate transport via vectoral Co-A coupling) | ATP [cytosol] + CoA [cytosol] + H+ [extracellular space] + Myristic acid [extracellular space] → PPi [cytosol] + 2 H+ [cytosol] + AMP [cytosol] + Myristoyl-CoA [cytosol] | several | 6.2.1.3 | - | -
fatty-acid-CoA ligase (tetradecenoate transport via vectoral Co-A coupling) | ATP [cytosol] + CoA [cytosol] + H+ [extracellular space] + tetradecenoate [extracellular space] → PPi [cytosol] + H+ [cytosol] + AMP [cytosol] + Tetradecenoyl-CoA [cytosol] | several | 6.2.1.3 | - | -
fatty-acid-CoA ligase (hexadecanoate transport via vectoral Co-A coupling) | ATP [cytosol] + CoA [cytosol] + H+ [extracellular space] + Palmitate [extracellular space] → PPi [cytosol] + 2 H+ [cytosol] + AMP [cytosol] + Palmitoyl-CoA [cytosol] | several | 6.2.1.3 | - | -
fatty-acid-CoA ligase (hexadecenoate transport via vectoral Co-A coupling) | ATP [cytosol] + CoA [cytosol] + H+ [extracellular space] + hexadecenoate [extracellular space] → PPi [cytosol] + H+ [cytosol] + AMP [cytosol] + Hexadecenoyl-CoA [cytosol] | several | 6.2.1.3 | - | -
fatty-acid-CoA ligase (octadecanoate transport via vectoral Co-A coupling) | ATP [cytosol] + CoA [cytosol] + H+ [extracellular space] + ocdca [extracellular space] → PPi [cytosol] + 2 H+ [cytosol] + AMP [cytosol] + strcoa [cytosol] | several | 6.2.1.3 | - | -
fatty-acid-CoA ligase (octadecenoate transport via vectoral Co-A coupling) | ATP [cytosol] + CoA [cytosol] + H+ [extracellular space] + octadecenoate [extracellular space] → PPi [cytosol] + H+ [cytosol] + AMP [cytosol] + Octadecenoyl-CoA [cytosol] | several | 6.2.1.3 | - | -
fatty-acid-CoA ligase (hexanoate transport via vectoral Co-A coupling) | ATP [cytosol] + CoA [cytosol] + H+ [extracellular space] + Hexanoate [extracellular space] → PPi [cytosol] + 2 H+ [cytosol] + AMP [cytosol] + Hexanoyl-CoA [cytosol] | several | 6.2.1.3 | - | -
fatty-acid-CoA ligase (octanoate transport via vectoral Co-A coupling) | ATP [cytosol] + CoA [cytosol] + H+ [extracellular space] + octanoate [extracellular space] → PPi [cytosol] + 2 H+ [cytosol] + AMP [cytosol] + Octanoyl-CoA [cytosol] | several | 6.2.1.3 | - | -
octanoyl-CoA ligase | ATP + CoA + octanoate → PPi + H+ + AMP + Octanoyl-CoA | cytosol | 6.2.1.3 | - | -
fatty-acid--CoA ligase (octadecynoate) | ATP + CoA + octadecynoate → PPi + AMP + Octadecynoyl-CoA | cytosol | 6.2.1.3 | - | -
acyl-coenzyme A ligase | ATP + CoA + ocdca → PPi + H+ + AMP + strcoa | cytosol | 6.2.1.3 | - | -
acyl-coenzyme A ligase | ATP + CoA + ddca → PPi + H+ + AMP + Lauroyl-CoA | cytosol | 6.2.1.3 | - | -
fatty-acid--CoA ligase (decanoate), peroxisomal | ATP + CoA + Decanoate → PPi + H+ + AMP + Decanoyl-CoA | cytosol | 6.2.1.3 | - | -
fatty-acid--CoA ligase (Iso-C16:1) | ATP + CoA + Fatty acid (Iso-C16:1) ⇌ PPi + H+ + AMP + Iso-C16:1 CoA | cytosol | 6.2.1.3 | - | -
fatty-acid--CoA ligase (anteiso-C17:1) | ATP + CoA + Fatty acid (Anteiso-C17:1) ⇌ PPi + H+ + AMP + Anteiso-C17:1 CoA | cytosol | 6.2.1.3 | - | -
fatty-acid--CoA ligase (Iso-C17:1) | ATP + CoA + Fatty acid (Iso-C17:1) ⇌ PPi + H+ + AMP + Iso-C17:1 CoA | cytosol | 6.2.1.3 | - | -
fatty-acid--CoA ligase (Iso-C14:0) | ATP + CoA + fa1 → PPi + AMP + Iso-C14:0 CoA | cytosol | 6.2.1.3 | - | -
fatty-acid--CoA ligase (anteiso-C15:0) | ATP + CoA + fa4 → PPi + AMP + Anteiso-C15:0 CoA | cytosol | 6.2.1.3 | - | -
fatty-acid--CoA ligase (Iso-C15:0) | ATP + CoA + fa3 → PPi + AMP + Iso-C15:0 CoA | cytosol | 6.2.1.3 | - | -
fatty-acid--CoA ligase (Iso-C16:0) | ATP + CoA + fa6 → PPi + AMP + Iso-C16:0 CoA | cytosol | 6.2.1.3 | - | -
fatty-acid--CoA ligase (Iso-C17:0) | ATP + CoA + fa11 → PPi + AMP + Iso-C17:0 CoA | cytosol | 6.2.1.3 | - | -
acyl coa transferase (c18:1(c9)) | ATP + CoA + Oleate → PPi + H+ + AMP + cis-octadec-9-enoyl-coa | cytosol | 6.2.1.3 | - | -